Citrate cycle (TCA cycle) in Campylobacter jejuni subsp. jejuni 00-2426
Subsystem of 1380767.3 (emmamglass/Bacterial_Pathogens_GENRE_Database), a genome-scale metabolic model of Campylobacter jejuni subsp. jejuni 00-2426. It holds 11 reactions and 19 genes.
The model file names no subsystems; reactions are grouped by the subsystem or pathway that their identifiers have in BiGG, VMH, KEGG or MetaCyc, so a group may be only a fragment of its pathway.
Gene identifiers with a prefix, such as cje:Cj0408, appear to be sequence matches in KEGG and can belong to other species.

1. Complex_II, EC 1.3.5.1
   Succinate + Q <-> QH2 + Fumarate  (cytosol)
   Genes: cje:Cj0408 or cje:Cj0409 or cje:Cj0438 or cln:UPTC3659_0419 or cje:Cj0410 or cje:Cj0439 or cje:Cj0437

2. Fumarate Hydratase, EC 4.2.1.2
   L-Malate <-> H2O + Fumarate  (cytosol)
   Genes: cje:Cj1364c or ccv:CCV52592_0433

3. Malate Dehydrogenase (Nad), EC 1.1.1.299, 1.1.1.37
   L-Malate + NAD <-> Oxaloacetate + NADH + H+  (cytosol)
   Genes: cje:Cj0532

4. (S)-Malate:(acceptor) oxidoreductase, EC 1.1.5.4
   L-Malate + A <-> Oxaloacetate + AH2  (cytosol)
   Genes: cje:Cj0393c

5. Citrate Synthase, EC 2.3.3.1, 2.3.3.16, 2.3.3.3
   H2O + Acetyl-CoA + Oxaloacetate -> CoA + H+ + Citrate  (cytosol)
   Genes: cji:CJSA_1592 or sat:SYN_02536

6. Aconitate Hydratase, EC 4.2.1.3, 4.2.1.4
   Citrate <-> H2O + cis-Aconitate  (cytosol)
   Genes: cje:Cj0835c

7. Aconitate Hydratase, Cytoplasmic, Putative / Citrate Hydro-Lyase/Aconitase, Putative, EC 4.2.1.3
   cis-Aconitate + H2O <-> Isocitrate  (cytosol)
   Genes: cje:Cj0835c

8. Isocitrate:Nadp+ Oxidoreductase, EC 1.1.1.42
   NADP + Isocitrate <-> NADPH + H+ + Oxalosuccinate  (cytosol)
   Genes: cje:Cj0531

9. IDH (ambiguous), EC 1.1.1.42, 4.1.1.-
   Oxalosuccinate + H+ -> CO2 + 2-Oxoglutarate  (cytosol)
   Genes: cje:Cj0531

10. Pyruvic Carboxylase, EC 6.4.1.1
   ATP + Pyruvate + H2CO3 -> ADP + Phosphate + Oxaloacetate + H+  (cytosol)
   Genes: cje:Cj1037c or cje:Cj0933c

11. Succinate Thiokinase, EC 6.2.1.5
   ATP + CoA + Succinate <-> ADP + Phosphate + Succinyl-CoA  (cytosol)
   Genes: cje:Cj0533 or cjj:CJJ81176_0559

Genes: cje:Cj0408, cje:Cj0409, cje:Cj0438, cln:UPTC3659_0419, cje:Cj0410, cje:Cj0439, cje:Cj0437, cje:Cj0835c, cje:Cj0532, cje:Cj0393c, cje:Cj1364c, ccv:CCV52592_0433, cji:CJSA_1592, sat:SYN_02536, cje:Cj1037c, cje:Cj0933c, cje:Cj0531, cje:Cj0533, cjj:CJJ81176_0559